iAM957_Single-cell_model (extrevaro/CYANICA): Histidine metabolism
Organism: an organism or community that the file does not name
11 reactions and 14 genes.

1. ATP phosphoribosyltransferase (Vegetative_ATPPRT)
   ATP + 5-Phospho-alpha-D-ribose 1-diphosphate → Diphosphate + 1-(5-Phosphoribosyl)-ATP  (cytosol)
   Genes: Av_4346

2. phosphoribosyl-ATP pyrophosphatase (Vegetative_PRATPP)
   H2O + 1-(5-Phosphoribosyl)-ATP → H+ + Diphosphate + 1-(5-Phosphoribosyl)-AMP  (cytosol)
   Genes: Av_4918

3. phosphoribosyl-AMP cyclohydrolase (Vegetative_PRAMPC)
   H2O + 1-(5-Phosphoribosyl)-AMP → 1-(5-Phosphoribosyl)-5-[(5-phosphoribosylamino)methylideneamino]imidazole-4-carboxamide  (cytosol)
   Genes: Av_4918 or Av_B0230

4. 1-(5-phosphoribosyl)-5-[(5-phosphoribosylamino)methylideneamino)imidazole-4-carboxamide isomerase (irreversible) (Vegetative_PRMICIi)
   1-(5-Phosphoribosyl)-5-[(5-phosphoribosylamino)methylideneamino]imidazole-4-carboxamide → 5-[(5-phospho-1-deoxyribulos-1-ylamino)methylideneamino]-1-(5-phosphoribosyl)imidazole-4-carboxamide  (cytosol)
   Genes: Av_3372

5. Imidazole-glycerol-3-phosphate synthase (Vegetative_IG3PS)
   L-Glutamine + 5-[(5-phospho-1-deoxyribulos-1-ylamino)methylideneamino]-1-(5-phosphoribosyl)imidazole-4-carboxamide → H+ + L-Glutamate + 5-Amino-1-(5-Phospho-D-ribosyl)imidazole-4-carboxamide + D-erythro-1-(Imidazol-4-yl)glycerol 3-phosphate  (cytosol)
   Genes: Av_1007 and Av_4017

6. imidazoleglycerol-phosphate dehydratase (Vegetative_IGPDH)
   D-erythro-1-(Imidazol-4-yl)glycerol 3-phosphate → H2O + 3-(Imidazol-4-yl)-2-oxopropyl phosphate  (cytosol)
   Genes: Av_3285

7. histidinol-phosphate transaminase (Vegetative_HSTPT)
   L-Glutamate + 3-(Imidazol-4-yl)-2-oxopropyl phosphate → 2-Oxoglutarate + L-Histidinol phosphate  (cytosol)
   Genes: Av_2242 or Av_4334

8. histidinol-phosphatase (Vegetative_HISTP)
   H2O + L-Histidinol phosphate → Phosphate + L-Histidinol  (cytosol)

9. histidinol dehydrogenase (Vegetative_HISTD)
   H2O + 2 NAD+ + L-Histidinol → 3 H+ + 2 NADH + L-Histidine  (cytosol)
   Genes: Av_0855 or Av_4204

10. Histidyl-tRNA synthetase (Vegetative_HISTRS)
   ATP + L-Histidine + tRNA(His) → Diphosphate + AMP + L-Histidyl-tRNA(His)  (cytosol)
   Genes: Av_2260

11. Imidazole acetaldeyde dehydrogenase (Vegetative_IMACTD)
   H2O + NAD+ + Imidazole-4-acetaldehyde → 2 H+ + NADH + Imidazole-4-acetate  (cytosol)
   Genes: Av_1554 or Av_2258

Genes: Av_4346, Av_4918, Av_B0230, Av_3372, Av_1007, Av_4017, Av_3285, Av_2242, Av_4334, Av_0855, Av_4204, Av_1554, Av_2258, Av_2260